Path2Models BMID000000141091: Pentose phosphate pathway
Organism: halophilic archaeon DL31
20 reactions and 27 genes.
The model assigns no subsystems; reactions are grouped by the KEGG pathway of their KEGG reaction, so a group may be only a fragment of its pathway. Arrows are two-way because the pipeline did not curate directions.

1. D-fructose-1,6-bisphosphate D-glyceraldehyde-3-phosphate-lyase (glycerone-phosphate-forming) (MNXR2184_i), EC 4.1.2.13
   D-fructofuranose 1,6-bisphosphate(4-) <=> D-glyceraldehyde 3-phosphate + glycerone phosphate  (intracellular)
   Genes: Halar_0751 or Halar_3168 or MetaCyc_GJDQ_2492_MONOMER

2. 2-deoxy-D-ribose-5-phosphate acetaldehyde-lyase (D-glyceraldehyde-3-phosphate-forming) (MNXR1794_i), EC 4.1.2.4
   D-glyceraldehyde 3-phosphate + acetaldehyde <=> 2-deoxy-D-ribofuranose 5-phosphate(2-)  (intracellular)
   Genes: Halar_2260 or MetaCyc_GJDQ_34_MONOMER or MetaCyc_GJDQ_1567_MONOMER

3. R02750 (MNXR34453_i), EC 2.7.1.15
   H(+) + 2-deoxy-D-ribofuranose 5-phosphate(2-) + ADP <=> ATP + Deoxyribose  (intracellular)
   Genes: Halar_2168 or Halar_2359

4. D-glyceraldehyde 3-phosphate:NADP+ oxidoreductase (MNXR6972_i), EC 1.2.1.9
   H2O + NADP(+) + D-glyceraldehyde 3-phosphate <=> 2 H(+) + 3-phospho-D-glycerate + NADPH  (intracellular)
   Genes: Halar_1250 or Halar_1665 or Halar_2177 or Halar_2238 or Halar_3117

5. D-Fructose-1,6-bisphosphate 1-phosphohydrolase (MNXR39683_i), EC 3.1.3.11
   H2O + D-fructofuranose 1,6-bisphosphate(4-) <=> beta-D-fructofuranose 6-phosphate(2-) + phosphate  (intracellular)
   Genes: Halar_0750 or MetaCyc_GJDQ_33_MONOMER

6. alpha-D-Glucose 6-phosphate ketol-isomerase (MNXR35757_i), EC 5.3.1.9
   beta-D-fructofuranose 6-phosphate(2-) <=> alpha-D-glucose 6-phosphate(2-)  (intracellular)
   Genes: Halar_2775 or MetaCyc_GJDQ_2089_MONOMER

7. alpha-D-Glucose 6-phosphate ketol-isomerase (MNXR6501_i), EC 5.1.3.15, 5.3.1.9
   alpha-D-glucose 6-phosphate(2-) <=> beta-D-glucose 6-phosphate(2-)  (intracellular)
   Genes: Halar_2775

8. ATP:D-fructose-6-phosphate 1-phosphotransferase (MNXR39694_i), EC 2.7.1.11
   H(+) + D-fructofuranose 1,6-bisphosphate(4-) + ADP <=> ATP + beta-D-fructofuranose 6-phosphate(2-)  (intracellular)
   Genes: Halar_0750

9. ADP:D-fructose-6-phosphate 1-phosphotransferase (MNXR39702_i), EC 2.7.1.146
   H(+) + AMP + D-fructofuranose 1,6-bisphosphate(4-) <=> ADP + beta-D-fructofuranose 6-phosphate(2-)  (intracellular)
   Genes: Halar_0750

10. ATP:D-ribose-5-phosphate diphosphotransferase (MNXR55861_i), EC 2.7.6.1
   H(+) + AMP + 5-phosphoribosyl diphosphate <=> ATP + D-ribose 5-phosphate  (intracellular)
   Genes: Halar_3405 or MetaCyc_GJDQ_2734_MONOMER

11. ATP:D-ribose 5-phosphotransferase (MNXR57089_i), EC 2.7.1.15
   H(+) + ADP + D-ribose 5-phosphate <=> ATP + beta-D-ribose  (intracellular)
   Genes: Halar_2168 or Halar_2359

12. D-ribose-5-phosphate aldose-ketose-isomerase (MNXR55894_i), EC 5.3.1.20, 5.3.1.6
   D-ribulose 5-phosphate(2-) <=> D-ribose 5-phosphate  (intracellular)
   Genes: Halar_3009 or MetaCyc_GJDQ_2331_MONOMER

13. D-Ribose 1,5-phosphomutase (MNXR55844_i), EC 5.4.2.2, 5.4.2.7
   alpha-D-ribose 1-phosphate(2-) <=> D-ribose 5-phosphate  (intracellular)
   Genes: Halar_2854

14. 6-phospho-D-gluconate:NADP+ 2-oxidoreductase (decarboxylating) (MNXR2793_i), EC 1.1.1.-, 1.1.1.44
   CO(2) + D-ribulose 5-phosphate(2-) + NADPH <=> 6-phosphonatooxy-D-gluconate + NADP(+)  (intracellular)
   Genes: Halar_2274 or MetaCyc_GJDQ_1581_MONOMER

15. beta-D-Glucose:NADP+ 1-oxoreductase (MNXR6068_i), EC 1.1.1.119, 1.1.1.47
   H(+) + D-glucono-1,5-lactone + NADPH <=> beta-D-glucose + NADP(+)  (intracellular)
   Genes: MetaCyc_GJDQ_1672_MONOMER

16. ATP:2-dehydro-3-deoxy-D-gluconate 6-phosphotransferase (MNXR1485_i), EC 2.7.1.45
   H(+) + 2-dehydro-3-deoxy-6-phosphonato-D-gluconate(3-) + ADP <=> ATP + 2-dehydro-3-deoxy-D-gluconate  (intracellular)
   Genes: Halar_3731

17. D-gluconate hydro-lyase (2-dehydro-3-deoxy-D-gluconate-forming) (MNXR7637_i), EC 4.2.1.39
   H2O + 2-dehydro-3-deoxy-D-gluconate <=> D-gluconate  (intracellular)
   Genes: Halar_3730

18. D-Glucono-1,5-lactone lactonohydrolase (MNXR5689_i), EC 3.1.1.17
   H2O + D-glucono-1,5-lactone <=> H(+) + D-gluconate  (intracellular)

19. glyceraldehyde ferredoxin oxidoreductase (MNXR18225_i), EC 1.2.7.5
   H(+) + reduced ferredoxin + D-glycerate <=> oxidized ferredoxin + H2O + D-glyceraldehyde  (intracellular)
   Genes: Halar_1250 or Halar_1665 or Halar_2177 or Halar_2238 or Halar_3117

20. D-glucose:acceptor 1-oxidoreductase (MNXR56635_i), EC 1.1.99.10, 1.1.99.35
   AH2 + D-glucono-1,5-lactone <=> D-glucopyranose + an oxidized electron acceptor  (intracellular)
   Genes: MetaCyc_GJDQ_1672_MONOMER

Genes: Halar_0751, Halar_3168, MetaCyc_GJDQ_2492_MONOMER, Halar_0750, MetaCyc_GJDQ_33_MONOMER, Halar_2775, MetaCyc_GJDQ_2089_MONOMER, Halar_2168, Halar_2359, Halar_2260, MetaCyc_GJDQ_34_MONOMER, MetaCyc_GJDQ_1567_MONOMER, Halar_3405, MetaCyc_GJDQ_2734_MONOMER, Halar_3009, MetaCyc_GJDQ_2331_MONOMER, Halar_2274, MetaCyc_GJDQ_1581_MONOMER, Halar_3731, Halar_3730, Halar_2854, Halar_1250, Halar_1665, Halar_2177, Halar_2238, Halar_3117, MetaCyc_GJDQ_1672_MONOMER